AGORA2 Clostridiaceae nov ERR2221331: Nucleotide interconversion
Organism: Clostridiaceae nov ERR2221331
56 reactions and 44 genes.

- 2,3-cyclic UMP(1-) + H2O => 3-UMP(2-) + H+ in the cytosol. 2,3-Cyclic UMP 3-nucleotidohydrolase (EC 3.1.4.16), encoded by ERR2221331.contigs.RAST.CDS.1873 or ERR2221331.contigs.RAST.CDS.4137 or ERR2221331.contigs.RAST.CDS.2940.
- 2,3-Cyclic CMP + H2O => 3-cmp + H+ in the cytosol. 2,3-Cyclic CMP 3-nucleotidohydrolase (EC 3.1.4.16), encoded by ERR2221331.contigs.RAST.CDS.1873 or ERR2221331.contigs.RAST.CDS.4137 or ERR2221331.contigs.RAST.CDS.2940.
- 2,3-Cyclic AMP + H2O => 3-AMP(2-) + H+ in the cytosol. 2,3-Cyclic AMP 3-nucleotidohydrolase (EC 3.1.4.16), encoded by ERR2221331.contigs.RAST.CDS.4137 or ERR2221331.contigs.RAST.CDS.2940 or ERR2221331.contigs.RAST.CDS.1873.
- 2,3-Cyclic GMP + H2O => 3-GMP + H+ in the cytosol. 2,3-Cyclic GMP 3-nucleotidohydrolase (EC 3.1.4.16), encoded by ERR2221331.contigs.RAST.CDS.1873 or ERR2221331.contigs.RAST.CDS.4137 or ERR2221331.contigs.RAST.CDS.2940.
- AMP + ATP <=> 2 ADP in the cytosol. Adenylate Kinase (EC 2.7.4.3), encoded by ERR2221331.contigs.RAST.CDS.2652.
- ATP => 3,5-cyclic AMP(1-) + Diphosphate in the cytosol. Adenylate Cyclase (EC 4.6.1.1), encoded by ERR2221331.contigs.RAST.CDS.2573 or ERR2221331.contigs.RAST.CDS.2573.
- ADPribose + H2O => AMP + 2 H+ + alpha-D-Ribose 5-phosphate in the cytosol. ADPribose Diphosphatase (EC 3.6.1.13), encoded by ERR2221331.contigs.RAST.CDS.1310 or ERR2221331.contigs.RAST.CDS.3762.
- L-aspartate + GTP + IMP => N6-(1,2-Dicarboxyethyl)-AMP + GDP + 2 H+ + phosphate in the cytosol. Adenylosuccinate Synthase (EC 6.3.4.4), encoded by ERR2221331.contigs.RAST.CDS.1434.
- H2O + adenosine 3,5-bismonophosphate(4-) => AMP + phosphate in the cytosol. 3, 5-Bisphosphate Nucleotidase (EC 3.1.3.7, 3.1.3.97), no gene assigned.
- ATP + Cytidine => ADP + CMP + H+ in the cytosol. ATPcytidine 5-Phosphotransferase (EC 2.7.1.213, 2.7.1.48), encoded by ERR2221331.contigs.RAST.CDS.3505 or (ERR2221331.contigs.RAST.CDS.2890 or ERR2221331.contigs.RAST.CDS.2577).
- Cytidine + GTP => CMP + GDP + H+ in the cytosol. cytidine kinase (GTP) (EC 2.7.1.213, 2.7.1.48), encoded by ERR2221331.contigs.RAST.CDS.3505 or (ERR2221331.contigs.RAST.CDS.2890 or ERR2221331.contigs.RAST.CDS.2577).
- Cytidine + ITP(3-) => CMP + H+ + IDP(3-) in the cytosol. ITPcytidine 5-phosphotransferase (EC 2.7.4.14), encoded by ERR2221331.contigs.RAST.CDS.3699.
- ATP + CMP <=> ADP + CDP in the cytosol. Cytidylate Kinase (CMP) (EC 2.7.4.14, 2.7.4.25), encoded by ERR2221331.contigs.RAST.CDS.3699.
- CDP + Reduced thioredoxin => dCDP + H2O + Oxidized thioredoxin in the cytosol. Ribonucleoside-Diphosphate Reductase (CDP) (EC 1.17.4.1), encoded by ERR2221331.contigs.RAST.CDS.4216 and unknown gene and ERR2221331.contigs.RAST.CDS.4215.
- ATP + dCMP <=> ADP + dCDP in the cytosol. Cytidylate Kinase (dCMP) (EC 2.7.4.13, 2.7.4.14, 2.7.4.25), encoded by ERR2221331.contigs.RAST.CDS.3699.
- ATP + Deoxyuridine => ADP + dUMP + H+ in the cytosol. Deoxyuridine Kinase (ATP:Deoxyuridine) (EC 2.7.1.145, 2.7.1.21), encoded by ERR2221331.contigs.RAST.CDS.666.
- dUMP + 5,10-Methylenetetrahydrofolate => 7,8-Dihydrofolate + dTMP in the cytosol. Thymidylate Synthase (EC 2.1.1.45), no gene assigned.
- ATP + dTMP => ADP + dTDP in the cytosol. DTMP Kinase (EC 2.7.4.12, 2.7.4.13, 2.7.4.9), encoded by ERR2221331.contigs.RAST.CDS.744.
- ATP + dTDP <=> ADP + dTTP in the cytosol. Nucleoside-Diphosphate Kinase (ATP:dTDP) (EC 2.7.4.6), no gene assigned.
- Deoxyuridine + phosphate <=> 2-Deoxy-D-ribose 1-phosphate + uracil in the cytosol. Deoxyuridine Phosphorylase (EC 2.4.2.1, 2.4.2.2, 2.4.2.3, 2.4.2.4), encoded by (ERR2221331.contigs.RAST.CDS.2001 or ERR2221331.contigs.RAST.CDS.1314 or ERR2221331.contigs.RAST.CDS.4308) or ERR2221331.contigs.RAST.CDS.1316.
- H2O + IMP + NAD+ => H+ + NADH + Xanthosine 5-phosphate in the cytosol. IMP Dehydrogenase (EC 1.1.1.205), encoded by ERR2221331.contigs.RAST.CDS.1808.
- ATP + L-glutamine + H2O + Xanthosine 5-phosphate => AMP + L-glutamate + GMP + 2 H+ + Diphosphate in the cytosol. GMP Synthase (EC 6.3.5.2), encoded by ERR2221331.contigs.RAST.CDS.1809.
- ATP + GMP <=> ADP + GDP in the cytosol. Guanylate Kinase (GMP:ATP) (EC 2.7.4.8), encoded by ERR2221331.contigs.RAST.CDS.3846 or ERR2221331.contigs.RAST.CDS.912.
- dATP + GMP <=> dADP + GDP in the cytosol. guanylate kinase (GMPdATP) (EC 2.7.4.8), encoded by ERR2221331.contigs.RAST.CDS.3846 or ERR2221331.contigs.RAST.CDS.912.
- ATP + dAMP(2-) <=> ADP + dADP in the cytosol. ATP:AMP Phosphotransferase Ec:2.7.4.11, encoded by ERR2221331.contigs.RAST.CDS.2652.
- GMP + H2O => Guanosine + phosphate in the cytosol. 5-Nucleotidase (GMP) (EC 3.1.3.5), encoded by ERR2221331.contigs.RAST.CDS.3442 or ERR2221331.contigs.RAST.CDS.1873 or ERR2221331.contigs.RAST.CDS.4424.
- Guanosine + H2O => Guanine + D-ribose in the cytosol. Guanosine ribohydrolase (EC 3.2.2.1), encoded by ERR2221331.contigs.RAST.CDS.4511 or ERR2221331.contigs.RAST.CDS.488.
- H2O + Xanthosine 5-phosphate => phosphate + xanthosine in the cytosol. 5-Nucleotidase (XMP) (EC 3.1.3.5), encoded by ERR2221331.contigs.RAST.CDS.4424 or ERR2221331.contigs.RAST.CDS.1873 or ERR2221331.contigs.RAST.CDS.3442.
- phosphate + xanthosine <=> alpha-D-Ribose 1-phosphate + Xanthine in the cytosol. Purine-Nucleoside Phosphorylase (Xanthosine) (EC 2.4.2.-, 2.4.2.1), encoded by ERR2221331.contigs.RAST.CDS.2001 or ERR2221331.contigs.RAST.CDS.4308 or ERR2221331.contigs.RAST.CDS.1314.
- Adenosine + phosphate <=> Adenine + alpha-D-Ribose 1-phosphate in the cytosol. Purine-Nucleoside Phosphorylase (Adenosine) (EC 2.4.2.1), encoded by ERR2221331.contigs.RAST.CDS.4308 or ERR2221331.contigs.RAST.CDS.1314 or ERR2221331.contigs.RAST.CDS.2001.
- Adenine + H2O + H+ => Hypoxanthine + Ammonium in the cytosol. adenine deaminase (EC 3.5.4.2), encoded by ERR2221331.contigs.RAST.CDS.4526 or ERR2221331.contigs.RAST.CDS.3722.
- H2O + Hypoxanthine + NAD+ => H+ + NADH + Xanthine in the cytosol. hypoxanthine dehydrogenase (EC 1.17.1.4), encoded by (ERR2221331.contigs.RAST.CDS.3576 or ERR2221331.contigs.RAST.CDS.3575 or ERR2221331.contigs.RAST.CDS.3570 or ERR2221331.contigs.RAST.CDS.3558) or (ERR2221331.contigs.RAST.CDS.3573 or ERR2221331.contigs.RAST.CDS.3559) or (ERR2221331.contigs.RAST.CDS.3574 or ERR2221331.contigs.RAST.CDS.3570 or ERR2221331.contigs.RAST.CDS.3560).
- H2O + xanthosine => D-ribose + Xanthine in the cytosol. Xanthosine hydrolase (EC 3.2.2.8), encoded by ERR2221331.contigs.RAST.CDS.4511 or ERR2221331.contigs.RAST.CDS.488.
- H2O + Inosine => Hypoxanthine + D-ribose in the cytosol. Inosine hydrolase (EC 3.2.2.8), encoded by ERR2221331.contigs.RAST.CDS.4511 or ERR2221331.contigs.RAST.CDS.488.
- ATP + GDP <=> ADP + GTP in the cytosol. Nucleoside-Diphosphate Kinase (ATP:GDP) (EC 2.7.4.6), no gene assigned.
- ATP + UDP <=> ADP + UTP in the cytosol. Nucleoside-Diphosphate Kinase (ATP:UDP) (EC 2.7.4.6), no gene assigned.
- ATP + Ammonium + UTP => ADP + CTP + 2 H+ + phosphate in the cytosol. CTP Synthase (NH3) (EC 6.3.4.2), encoded by ERR2221331.contigs.RAST.CDS.4083.
- CTP + Reduced thioredoxin => dCTP + H2O + Oxidized thioredoxin in the cytosol. ribonucleoside-triphosphate reductase (CTP) (EC 1.17.4.2), encoded by ERR2221331.contigs.RAST.CDS.2430.
- Cytidine + UTP => CMP + H+ + UDP in the cytosol. UTPcytidine 5-phosphotransferase (EC 2.7.1.48), encoded by ERR2221331.contigs.RAST.CDS.3505 or (ERR2221331.contigs.RAST.CDS.2577 or ERR2221331.contigs.RAST.CDS.2890).
- Reduced thioredoxin + UTP => dUTP + H2O + Oxidized thioredoxin in the cytosol. ribonucleoside-triphosphate reductase (UTP) (EC 1.17.4.2), encoded by ERR2221331.contigs.RAST.CDS.2430.
- AMP + H2O => Adenosine + phosphate in the cytosol. 5-Nucleotidase (AMP) (EC 3.1.3.5), encoded by ERR2221331.contigs.RAST.CDS.3442 or ERR2221331.contigs.RAST.CDS.4424 or ERR2221331.contigs.RAST.CDS.1873.
- ADP + Reduced thioredoxin => dADP + H2O + Oxidized thioredoxin in the cytosol. Ribonucleoside-Diphosphate Reductase (ADP) (EC 1.17.4.1), encoded by ERR2221331.contigs.RAST.CDS.4216 and ERR2221331.contigs.RAST.CDS.4215 and unknown gene.
- GDP + Reduced thioredoxin => dGDP + H2O + Oxidized thioredoxin in the cytosol. Ribonucleoside-Diphosphate Reductase (GDP) (EC 1.17.4.1), encoded by ERR2221331.contigs.RAST.CDS.4215 and unknown gene and ERR2221331.contigs.RAST.CDS.4216.
- ATP + dGMP <=> ADP + dGDP in the cytosol. Deoxyguanylate Kinase (dGMP:ATP) (EC 2.7.4.12, 2.7.4.13, 2.7.4.8), encoded by ERR2221331.contigs.RAST.CDS.912 or ERR2221331.contigs.RAST.CDS.3846.
- Reduced thioredoxin + UDP => dUDP + H2O + Oxidized thioredoxin in the cytosol. Ribonucleoside-Diphosphate Reductase (UDP) (EC 1.17.4.1), encoded by ERR2221331.contigs.RAST.CDS.4216 and ERR2221331.contigs.RAST.CDS.4215 and unknown gene.
- ATP + Reduced thioredoxin => dATP + H2O + Oxidized thioredoxin in the cytosol. ribonucleoside-triphosphate reductase (ATP) (EC 1.17.4.2), encoded by ERR2221331.contigs.RAST.CDS.2430.
- GTP + Reduced thioredoxin => dGTP + H2O + Oxidized thioredoxin in the cytosol. ribonucleoside-triphosphate reductase (GTP) (EC 1.17.4.2), encoded by ERR2221331.contigs.RAST.CDS.2430.
- dGTP + H2O => Deoxyguanosine + triphosphate(5-) in the cytosol. Nucleoside triphosphate tripolyhydrolase (EC 3.1.5.1), encoded by ERR2221331.contigs.RAST.CDS.3003 or ERR2221331.contigs.RAST.CDS.1104.
- ATP + Deoxyguanosine => ADP + dGMP + H+ in the cytosol. ATP:Deoxyguanosine 5-Phosphotransferase (EC 2.7.1.113), encoded by ERR2221331.contigs.RAST.CDS.1235 and ERR2221331.contigs.RAST.CDS.1235.
- dGMP + H2O => Deoxyguanosine + phosphate in the cytosol. 5-Nucleotidase (dGMP) (EC 3.1.3.5, 3.1.3.89), encoded by ERR2221331.contigs.RAST.CDS.4424 or ERR2221331.contigs.RAST.CDS.1873 or ERR2221331.contigs.RAST.CDS.3442.
- AMP + triphosphate(5-) <=> ADP + Diphosphate in the cytosol. adenylate kinase (Inorganic triphosphate) (EC 2.7.4.3), encoded by ERR2221331.contigs.RAST.CDS.2652.
- ATP + Thymidine => ADP + dTMP + H+ in the cytosol. Thymidine Kinase (ATP:Thymidine) (EC 2.7.1.145, 2.7.1.21), encoded by ERR2221331.contigs.RAST.CDS.666.
- ATP + UMP <=> ADP + UDP in the cytosol. UMP Kinase (EC 2.7.4.14, 2.7.4.22, 2.7.4.4), no gene assigned.
- 2-deoxyadenosine + H2O + H+ => Deoxyinosine + Ammonium in the cytosol. Deoxyadenosine Deaminase (EC 3.5.4.4), encoded by ERR2221331.contigs.RAST.CDS.363.
- ATP + 2-deoxyadenosine => ADP + dAMP(2-) + H+ in the cytosol. Deoxyadenosine Kinase (EC 2.7.1.145, 2.7.1.74, 2.7.1.76), encoded by ERR2221331.contigs.RAST.CDS.1235 and ERR2221331.contigs.RAST.CDS.1235.
- dAMP(2-) + H2O => 2-deoxyadenosine + phosphate in the cytosol. 5-Nucleotidase (dAMP) (EC 3.1.3.5, 3.1.3.89), encoded by ERR2221331.contigs.RAST.CDS.1873 or ERR2221331.contigs.RAST.CDS.4424 or ERR2221331.contigs.RAST.CDS.3442.

Genes: ERR2221331.contigs.RAST.CDS.1873, ERR2221331.contigs.RAST.CDS.4137, ERR2221331.contigs.RAST.CDS.2940, ERR2221331.contigs.RAST.CDS.4526, ERR2221331.contigs.RAST.CDS.3722, ERR2221331.contigs.RAST.CDS.2652, ERR2221331.contigs.RAST.CDS.2573, ERR2221331.contigs.RAST.CDS.1310, ERR2221331.contigs.RAST.CDS.3762, ERR2221331.contigs.RAST.CDS.1434, ERR2221331.contigs.RAST.CDS.4083, ERR2221331.contigs.RAST.CDS.3505, ERR2221331.contigs.RAST.CDS.2890, ERR2221331.contigs.RAST.CDS.2577, ERR2221331.contigs.RAST.CDS.3699, ERR2221331.contigs.RAST.CDS.363, ERR2221331.contigs.RAST.CDS.1235, ERR2221331.contigs.RAST.CDS.912, ERR2221331.contigs.RAST.CDS.3846, ERR2221331.contigs.RAST.CDS.744, ERR2221331.contigs.RAST.CDS.666, ERR2221331.contigs.RAST.CDS.2001, ERR2221331.contigs.RAST.CDS.1314, ERR2221331.contigs.RAST.CDS.4308, ERR2221331.contigs.RAST.CDS.1316, ERR2221331.contigs.RAST.CDS.1809, ERR2221331.contigs.RAST.CDS.4511, ERR2221331.contigs.RAST.CDS.488, ERR2221331.contigs.RAST.CDS.3576, ERR2221331.contigs.RAST.CDS.3575, ERR2221331.contigs.RAST.CDS.3570, ERR2221331.contigs.RAST.CDS.3558, ERR2221331.contigs.RAST.CDS.3573, ERR2221331.contigs.RAST.CDS.3559, ERR2221331.contigs.RAST.CDS.3574, ERR2221331.contigs.RAST.CDS.3560, ERR2221331.contigs.RAST.CDS.1808, ERR2221331.contigs.RAST.CDS.4424, ERR2221331.contigs.RAST.CDS.3442, ERR2221331.contigs.RAST.CDS.3003, ERR2221331.contigs.RAST.CDS.1104, ERR2221331.contigs.RAST.CDS.4216, ERR2221331.contigs.RAST.CDS.4215, ERR2221331.contigs.RAST.CDS.2430